Path2Models BMID000000142217: Primary bile acid biosynthesis
Organism: Bifidobacterium animalis subsp. animalis (strain ATCC 25527 / DSM 20104 / JCM 1190 / R101-8)
2 reactions and 1 gene.
The model assigns no subsystems; reactions are grouped by the KEGG pathway of their KEGG reaction, so a group may be only a fragment of its pathway. Arrows are two-way because the pipeline did not curate directions.

reaction | equation | compartment | EC | gene rule | PMID
Glycocholate amidohydrolase | glycocholate + H2O ⇌ glycine + cholate | intracellular | 3.5.1.24 | BANAN_04270 | -
Taurocholate amidohydrolase | H2O + Taurocholate ⇌ taurine + cholate | intracellular | 3.5.1.24 | BANAN_04270 | -